A KEGG organism pathway
Organism: Bartonella sp. 1-1C (Prokaryotes > Bacteria > Alphaproteobacteria > Bartonella) (part 2 of 4)
Derived from the reference map by orthology, which does not show that the pathway is active here.

## Reaction sequence 12
(3) (R)-4'-Phosphopantothenoyl-L-cysteine <=> Pantetheine 4'-phosphate. (R)-4'-Phosphopantothenoyl-L-cysteine <=> Pantetheine 4'-phosphate + CO2 (R03269, EC 4.1.1.36). Catalysed by phosphopantothenoylcysteine decarboxylase / phosphopantothenate---cysteine ligase: B11Cv2_013360.
(4) Pantetheine 4'-phosphate <=> Dephospho-CoA. ATP + Pantetheine 4'-phosphate <=> Diphosphate + Dephospho-CoA (R03035, EC 2.7.7.3). Catalysed by pantetheine-phosphate adenylyltransferase: B11Cv2_007020.
(5) Dephospho-CoA <=> CoA. ATP + Dephospho-CoA <=> ADP + CoA (R00130, EC 2.7.1.24). Catalysed by dephospho-CoA kinase: B11Cv2_013080.

## Reaction sequence 13
(1) IMP <=> N6-(1,2-Dicarboxyethyl)-AMP. GTP + IMP + L-Aspartate <=> GDP + Orthophosphate + N6-(1,2-Dicarboxyethyl)-AMP (R01135, EC 6.3.4.4). Catalysed by adenylosuccinate synthase: B11Cv2_001250.
(2) N6-(1,2-Dicarboxyethyl)-AMP <=> AMP. N6-(1,2-Dicarboxyethyl)-AMP <=> Fumarate + AMP (R01083, EC 4.3.2.2). Catalysed by adenylosuccinate lyase: B11Cv2_006610.
(3) AMP <=> ADP. ATP + AMP <=> 2 ADP (R00127, EC 2.7.4.3). Catalysed by adenylate kinase: B11Cv2_004380.
(4) ADP <=> ATP. ATP + NDP <=> ADP + Nucleoside triphosphate (R00331, EC 2.7.4.6). Catalysed by nucleoside-diphosphate kinase: B11Cv2_007730.

## Reaction sequence 14
(1) Glycine + Lipoylprotein <=> [Protein]-S8-aminomethyldihydrolipoyllysine + CO2 (R03425, EC 1.4.4.2). Catalysed by glycine cleavage system P protein (glycine dehydrogenase): B11Cv2_008290.
(2) [Protein]-S8-aminomethyldihydrolipoyllysine + Tetrahydrofolate <=> Dihydrolipoylprotein + 5,10-Methylenetetrahydrofolate + Ammonia (R04125, EC 2.1.2.10). Catalysed by glycine cleavage system T protein (aminomethyltransferase): B11Cv2_008310.
(3) Dihydrolipoylprotein <=> Lipoylprotein. Dihydrolipoylprotein + NAD+ <=> Lipoylprotein + NADH + H+ (R03815, EC 1.8.1.4). Catalysed by dihydrolipoyl dehydrogenase: B11Cv2_007500, B11Cv2_012870.
(4) From the substrate of step 2: Glycine + Tetrahydrofolate <=> Ammonia + 5,10-Methylenetetrahydrofolate. Glycine + Tetrahydrofolate + NAD+ <=> 5,10-Methylenetetrahydrofolate + Ammonia + CO2 + NADH + H+ (R01221, EC 1.4.1.27). Catalysed by glycine cleavage system P protein (glycine dehydrogenase): B11Cv2_008290; dihydrolipoyl dehydrogenase: B11Cv2_007500, B11Cv2_012870; glycine cleavage system T protein (aminomethyltransferase): B11Cv2_008310; glycine cleavage system H protein: B11Cv2_008300.

## Reaction sequence 15 (genes listed for only part of it)
(1) Acetyl-CoA <=> Malonyl-CoA. ATP + Acetyl-CoA + HCO3- <=> ADP + Orthophosphate + Malonyl-CoA (R00742, EC 6.4.1.2). Catalysed by acetyl-CoA carboxylase, biotin carboxylase subunit: B11Cv2_005490; acetyl-CoA carboxylase carboxyl transferase subunit alpha: B11Cv2_012730; acetyl-CoA carboxylase carboxyl transferase subunit beta: B11Cv2_013340; acetyl-CoA carboxylase biotin carboxyl carrier protein: B11Cv2_005480.
(2) Malonyl-CoA <=> Malonyl-[acyl-carrier protein]. Malonyl-CoA + Acyl-carrier protein <=> CoA + Malonyl-[acyl-carrier protein] (R01626, EC 2.3.1.39). Catalysed by [acyl-carrier-protein] S-malonyltransferase: B11Cv2_007930.
(3) From the substrate of step 1: Acetyl-CoA <=> Acetyl-[acyl-carrier protein]. Reaction R01624. No gene is listed for this step.
(4) Acetyl-[acyl-carrier protein] + Malonyl-[acyl-carrier protein] <=> Acetoacetyl-[acp]. Reaction R04355 (B11Cv2_000100, B11Cv2_005170, B11Cv2_005180, B11Cv2_007900), as in step 1 of reaction sequence 1.
Alternative to steps 3-4: Acetyl-CoA + Malonyl-[acyl-carrier protein] <=> Acetoacetyl-[acp]. Acetyl-CoA + Malonyl-[acyl-carrier protein] <=> Acetoacetyl-[acp] + CoA + CO2 (R10707, EC 2.3.1.180). Catalysed by 3-oxoacyl-[acyl-carrier-protein] synthase III: B11Cv2_005350.

## Reaction sequence 16
(1) Octanoyl-[acp] <=> [Lipoyl-carrier protein E2]-N6-octanoyl-L-lysine. Octanoyl-[acp] + Lipoyl-carrier protein E2 <=> [Lipoyl-carrier protein E2]-N6-octanoyl-L-lysine + Acyl-carrier protein (R12427, EC 2.3.1.181). Catalysed by lipoyl(octanoyl) transferase: B11Cv2_006430.
(2) [Lipoyl-carrier protein E2]-N6-octanoyl-L-lysine <=> Enzyme N6-(dihydrolipoyl)lysine. [Lipoyl-carrier protein E2]-N6-octanoyl-L-lysine + [Fe-S] cluster scaffold protein carrying a [4Fe-4S]2+ cluster + 2 S-Adenosyl-L-methionine + 2 Reduced [2Fe-2S] ferredoxin + 8 H+ <=> Enzyme N6-(dihydrolipoyl)lysine + [Fe-S] cluster scaffold protein + 2 Hydrogen sulfide + 4 Fe2+ + 2 L-Methionine + 2 5'-Deoxyadenosine + 2 Oxidized [2Fe-2S] ferredoxin (R12423, EC 2.8.1.8). Catalysed by lipoyl synthase: B11Cv2_007490.
(3) From the substrate of step 1: Octanoyl-[acp] <=> [Glycine cleavage system H]-N6-octanoyl-L-lysine. Octanoyl-[acp] + Glycine cleavage system H <=> [Glycine cleavage system H]-N6-octanoyl-L-lysine + Acyl-carrier protein (R12428, EC 2.3.1.181). Catalysed by lipoyl(octanoyl) transferase: B11Cv2_006430.
(4) [Glycine cleavage system H]-N6-octanoyl-L-lysine <=> Dihydrolipoylprotein. [Glycine cleavage system H]-N6-octanoyl-L-lysine + [Fe-S] cluster scaffold protein carrying a [4Fe-4S]2+ cluster + 2 S-Adenosyl-L-methionine + 2 Reduced [2Fe-2S] ferredoxin + 8 H+ <=> Dihydrolipoylprotein + [Fe-S] cluster scaffold protein + 2 Hydrogen sulfide + 4 Fe2+ + 2 L-Methionine + 2 5'-Deoxyadenosine + 2 Oxidized [2Fe-2S] ferredoxin (R12424, EC 2.8.1.8). Catalysed by lipoyl synthase: B11Cv2_007490.

## Reaction sequence 17
(1) L-Glutamate <=> L-Glutamyl 5-phosphate. ATP + L-Glutamate <=> ADP + L-Glutamyl 5-phosphate (R00239, EC 2.7.2.11). Catalysed by glutamate 5-kinase: B11Cv2_001760.
(2) L-Glutamyl 5-phosphate <=> L-Glutamate 5-semialdehyde. L-Glutamate 5-semialdehyde + Orthophosphate + NADP+ <=> L-Glutamyl 5-phosphate + NADPH + H+ (R03313, EC 1.2.1.41). Catalysed by glutamate-5-semialdehyde dehydrogenase: B11Cv2_001770.
(3) L-Glutamate 5-semialdehyde <=> (S)-1-Pyrroline-5-carboxylate. L-Glutamate 5-semialdehyde <=> (S)-1-Pyrroline-5-carboxylate + H2O (R03314). Non-enzymatic.
(4) (S)-1-Pyrroline-5-carboxylate <=> L-Proline. L-Proline + NADP+ <=> (S)-1-Pyrroline-5-carboxylate + NADPH + H+ (R01251, EC 1.5.1.2). Catalysed by pyrroline-5-carboxylate reductase: B11Cv2_010440.

## Reaction sequence 18
(1) Phosphatidate <=> CDP-diacylglycerol. CTP + Phosphatidate <=> Diphosphate + CDP-diacylglycerol (R01799, EC 2.7.7.41). Catalysed by phosphatidate cytidylyltransferase: B11Cv2_004760.
(2) CDP-diacylglycerol <=> Phosphatidylserine. CDP-diacylglycerol + L-Serine <=> CMP + Phosphatidylserine (R01800, EC 2.7.8.8). Catalysed by CDP-diacylglycerol---serine O-phosphatidyltransferase: B11Cv2_008040.
(3) Phosphatidylserine <=> Phosphatidylethanolamine. Phosphatidylserine <=> Phosphatidylethanolamine + CO2 (R02055, EC 4.1.1.65). Catalysed by phosphatidylserine decarboxylase: B11Cv2_008050.

## Reaction sequence 19
(1) Carbamoyl phosphate + L-Ornithine <=> L-Citrulline. Carbamoyl phosphate + L-Ornithine <=> Orthophosphate + L-Citrulline (R01398, EC 2.1.3.3). Catalysed by ornithine carbamoyltransferase: B11Cv2_014050.
(2) L-Citrulline + L-Aspartate <=> N-(L-Arginino)succinate. ATP + L-Citrulline + L-Aspartate <=> AMP + Diphosphate + N-(L-Arginino)succinate (R01954, EC 6.3.4.5). Catalysed by argininosuccinate synthase: B11Cv2_013230.
(3) N-(L-Arginino)succinate <=> L-Arginine + Fumarate. N-(L-Arginino)succinate <=> Fumarate + L-Arginine (R01086, EC 4.3.2.1). Catalysed by argininosuccinate lyase: B11Cv2_012560.

## Reaction sequence 20
(1) L-Glutamate <=> gamma-L-Glutamyl-L-cysteine. ATP + L-Glutamate + L-Cysteine <=> ADP + Orthophosphate + gamma-L-Glutamyl-L-cysteine (R00894, EC 6.3.2.2). Catalysed by glutamate---cysteine ligase: B11Cv2_001410.
(2) gamma-L-Glutamyl-L-cysteine <=> Glutathione. ATP + gamma-L-Glutamyl-L-cysteine + Glycine <=> ADP + Orthophosphate + Glutathione (R00497, EC 6.3.2.3). Catalysed by glutathione synthase: B11Cv2_000540.

## Reaction sequence 21
(1) (S)-Malate <=> Pyruvate + CO2. (S)-Malate + NADP+ <=> Pyruvate + CO2 + NADPH + H+ (R00216, EC 1.1.1.40). Catalysed by malate dehydrogenase (oxaloacetate-decarboxylating)(NADP+): B11Cv2_005200, B11Cv2_013980.
(2) Pyruvate <=> Phosphoenolpyruvate. ATP + Pyruvate + Orthophosphate <=> AMP + Phosphoenolpyruvate + Diphosphate (R00206, EC 2.7.9.1). Catalysed by pyruvate, orthophosphate dikinase: B11Cv2_009590.

## Reaction sequence 22 (genes listed for only part of it)
(1) CO2 + D-Ribulose 1,5-bisphosphate <=> 3-Phospho-D-glycerate. Reaction R00024. No gene is listed for this step.
(2) 3-Phospho-D-glycerate <=> 3-Phospho-D-glyceroyl phosphate. ATP + 3-Phospho-D-glycerate <=> ADP + 3-Phospho-D-glyceroyl phosphate (R01512, EC 2.7.2.3). Catalysed by phosphoglycerate kinase: B11Cv2_011750.
(3) 3-Phospho-D-glyceroyl phosphate <=> D-Glyceraldehyde 3-phosphate. D-Glyceraldehyde 3-phosphate + Orthophosphate + NAD+ <=> 3-Phospho-D-glyceroyl phosphate + NADH + H+ (R01061, EC 1.2.1.12). Catalysed by glyceraldehyde 3-phosphate dehydrogenase (phosphorylating): B11Cv2_011760.
(4) D-Glyceraldehyde 3-phosphate <=> Glycerone phosphate (R01015, EC 5.3.1.1). Catalysed by triosephosphate isomerase (TIM): B11Cv2_007600.
(5) D-Glyceraldehyde 3-phosphate + Glycerone phosphate <=> D-Fructose 1,6-bisphosphate. D-Fructose 1,6-bisphosphate <=> Glycerone phosphate + D-Glyceraldehyde 3-phosphate (R01068, EC 4.1.2.13). Catalysed by fructose-bisphosphate aldolase, class I: B11Cv2_011740.
(6) D-Fructose 1,6-bisphosphate <=> D-Fructose 6-phosphate. D-Fructose 1,6-bisphosphate + H2O <=> D-Fructose 6-phosphate + Orthophosphate (R00762, EC 3.1.3.11). Catalysed by fructose-1,6-bisphosphatase II / sedoheptulose-1,7-bisphosphatase: B11Cv2_006920.
(7) D-Fructose 6-phosphate + D-Glyceraldehyde 3-phosphate <=> D-Erythrose 4-phosphate + D-Xylulose 5-phosphate. Reaction R01067 (B11Cv2_011770), as in step 1 of reaction sequence 11.
(8) D-Erythrose 4-phosphate + Glycerone phosphate <=> Sedoheptulose 1,7-bisphosphate. Sedoheptulose 1,7-bisphosphate <=> Glycerone phosphate + D-Erythrose 4-phosphate (R01829, EC 4.1.2.13). Catalysed by fructose-bisphosphate aldolase, class I: B11Cv2_011740.
(9) From the product of step 7: D-Erythrose 4-phosphate + D-Fructose 6-phosphate <=> Sedoheptulose 7-phosphate + D-Glyceraldehyde 3-phosphate. Reaction R08575 (B11Cv2_012040), as in step 2 of reaction sequence 11.
(10) From the product of step 8: Sedoheptulose 1,7-bisphosphate <=> Sedoheptulose 7-phosphate. Sedoheptulose 1,7-bisphosphate + H2O <=> Sedoheptulose 7-phosphate + Orthophosphate (R01845, EC 3.1.3.11, 3.1.3.37). Catalysed by fructose-1,6-bisphosphatase II / sedoheptulose-1,7-bisphosphatase: B11Cv2_006920.
(11) Sedoheptulose 7-phosphate + D-Glyceraldehyde 3-phosphate <=> D-Ribose 5-phosphate + D-Xylulose 5-phosphate. Reaction R01641 (B11Cv2_011770), as in step 3 of reaction sequence 11.
(12) D-Ribose 5-phosphate <=> D-Ribulose 5-phosphate. Reaction R01056 (B11Cv2_004930), as in step 5 of reaction sequence 11.
(13) From the product of step 11: D-Xylulose 5-phosphate <=> D-Ribulose 5-phosphate. Reaction R01529 (B11Cv2_006600), as in step 4 of reaction sequence 11.
(14) D-Ribulose 5-phosphate <=> D-Ribulose 1,5-bisphosphate. Reaction R01523. No gene is listed for this step.

## Reaction sequence 23 (genes listed for only part of it)
(1) UDP-N-acetyl-alpha-D-glucosamine <=> UDP-3-O-(3-hydroxytetradecanoyl)-N-acetylglucosamine. (3R)-3-Hydroxytetradecanoyl-[acyl-carrier protein] + UDP-N-acetyl-alpha-D-glucosamine <=> Acyl-carrier protein + UDP-3-O-(3-hydroxytetradecanoyl)-N-acetylglucosamine (R04567, EC 2.3.1.129). Catalysed by UDP-N-acetylglucosamine acyltransferase: B11Cv2_004820.
(2) UDP-3-O-(3-hydroxytetradecanoyl)-N-acetylglucosamine <=> UDP-3-O-(3-hydroxytetradecanoyl)-D-glucosamine. UDP-3-O-(3-hydroxytetradecanoyl)-N-acetylglucosamine + H2O <=> UDP-3-O-(3-hydroxytetradecanoyl)-D-glucosamine + Acetate (R04587, EC 3.5.1.108). Catalysed by UDP-3-O-[3-hydroxymyristoyl] N-acetylglucosamine deacetylase: B11Cv2_002960.
(3) UDP-3-O-(3-hydroxytetradecanoyl)-D-glucosamine <=> UDP-2,3-bis(3-hydroxytetradecanoyl)glucosamine. UDP-3-O-(3-hydroxytetradecanoyl)-D-glucosamine + (3R)-3-Hydroxytetradecanoyl-[acyl-carrier protein] <=> UDP-2,3-bis(3-hydroxytetradecanoyl)glucosamine + Acyl-carrier protein (R04550, EC 2.3.1.191). Catalysed by UDP-3-O-[3-hydroxymyristoyl] glucosamine N-acyltransferase: B11Cv2_004800.
(4) UDP-2,3-bis(3-hydroxytetradecanoyl)glucosamine <=> Lipid X. UDP-2,3-bis(3-hydroxytetradecanoyl)glucosamine + H2O <=> UMP + Lipid X (R04549, EC 3.6.1.54). Catalysed by UDP-2,3-diacylglucosamine hydrolase: B11Cv2_004830.
(5) UDP-2,3-bis(3-hydroxytetradecanoyl)glucosamine + Lipid X <=> Lipid A disaccharide. UDP-2,3-bis(3-hydroxytetradecanoyl)glucosamine + Lipid X <=> UDP + Lipid A disaccharide (R04606, EC 2.4.1.182). Catalysed by lipid-A-disaccharide synthase: B11Cv2_004840.
(6) Lipid A disaccharide <=> 2,3,2'3'-Tetrakis(3-hydroxytetradecanoyl)-D-glucosaminyl-1,6-beta-D-glucosamine 1,4'-bisphosphate. ATP + Lipid A disaccharide <=> ADP + 2,3,2'3'-Tetrakis(3-hydroxytetradecanoyl)-D-glucosaminyl-1,6-beta-D-glucosamine 1,4'-bisphosphate (R04657, EC 2.7.1.130). Catalysed by tetraacyldisaccharide 4'-kinase: B11Cv2_000800.
(7) 2,3,2'3'-Tetrakis(3-hydroxytetradecanoyl)-D-glucosaminyl-1,6-beta-D-glucosamine 1,4'-bisphosphate <=> 3-Deoxy-D-manno-octulosonyl-lipid IV(A). 2,3,2'3'-Tetrakis(3-hydroxytetradecanoyl)-D-glucosaminyl-1,6-beta-D-glucosamine 1,4'-bisphosphate + CMP-3-deoxy-D-manno-octulosonate <=> 3-Deoxy-D-manno-octulosonyl-lipid IV(A) + CMP (R04658, EC 2.4.99.12). Catalysed by 3-deoxy-D-manno-octulosonic-acid transferase: B11Cv2_000790.
(8) 3-Deoxy-D-manno-octulosonyl-lipid IV(A) <=> KDO2-lipid IVA. 3-Deoxy-D-manno-octulosonyl-lipid IV(A) + CMP-3-deoxy-D-manno-octulosonate <=> KDO2-lipid IVA + CMP (R05074, EC 2.4.99.13). Catalysed by 3-deoxy-D-manno-octulosonic-acid transferase: B11Cv2_000790.
(9) KDO2-lipid IVA <=> Lauroyl-KDO2-lipid IV(A). Dodecanoyl-[acyl-carrier protein] + KDO2-lipid IVA <=> Lauroyl-KDO2-lipid IV(A) + Acyl-carrier protein (R05146, EC 2.3.1.241). Catalysed by Kdo2-lipid IVA lauroyltransferase/acyltransferase: B11Cv2_005150.
(10) Lauroyl-KDO2-lipid IV(A) <=> KDO2-lipid A. Reaction R05075. No gene is listed for this step.

## Reaction sequence 24 (genes listed for only part of it)
(1) GTP <=> 2,5-Diamino-6-(5-phospho-D-ribosylamino)pyrimidin-4(3H)-one. GTP + 4 H2O <=> Formate + 2,5-Diamino-6-(5-phospho-D-ribosylamino)pyrimidin-4(3H)-one + 2 Orthophosphate (R00425, EC 3.5.4.25). Catalysed by 3,4-dihydroxy 2-butanone 4-phosphate synthase / GTP cyclohydrolase II: B11Cv2_009020.
(2) 2,5-Diamino-6-(5-phospho-D-ribosylamino)pyrimidin-4(3H)-one <=> 5-Amino-6-(5'-phosphoribosylamino)uracil. 2,5-Diamino-6-(5-phospho-D-ribosylamino)pyrimidin-4(3H)-one + H2O <=> 5-Amino-6-(5'-phosphoribosylamino)uracil + Ammonia (R03459, EC 3.5.4.26). Catalysed by diaminohydroxyphosphoribosylaminopyrimidine deaminase / 5-amino-6-(5-phosphoribosylamino)uracil reductase: B11Cv2_005280.
(3) 5-Amino-6-(5'-phosphoribosylamino)uracil <=> 5-Amino-6-(5'-phospho-D-ribitylamino)uracil. 5-Amino-6-(5'-phospho-D-ribitylamino)uracil + NADP+ <=> 5-Amino-6-(5'-phosphoribosylamino)uracil + NADPH + H+ (R03458, EC 1.1.1.193). Catalysed by diaminohydroxyphosphoribosylaminopyrimidine deaminase / 5-amino-6-(5-phosphoribosylamino)uracil reductase: B11Cv2_005280.
(4) 5-Amino-6-(5'-phospho-D-ribitylamino)uracil <=> 5-Amino-6-(1-D-ribitylamino)uracil. Reaction R07280. No gene is listed for this step.
(5) New starting compound: D-Ribulose 5-phosphate <=> L-3,4-Dihydroxybutan-2-one 4-phosphate. D-Ribulose 5-phosphate <=> L-3,4-Dihydroxybutan-2-one 4-phosphate + Formate (R07281, EC 4.1.99.12). Catalysed by 3,4-dihydroxy 2-butanone 4-phosphate synthase / GTP cyclohydrolase II: B11Cv2_009020.
(6) 5-Amino-6-(1-D-ribitylamino)uracil + L-3,4-Dihydroxybutan-2-one 4-phosphate <=> 6,7-Dimethyl-8-(D-ribityl)lumazine. 5-Amino-6-(1-D-ribitylamino)uracil + L-3,4-Dihydroxybutan-2-one 4-phosphate <=> 6,7-Dimethyl-8-(D-ribityl)lumazine + 2 H2O + Orthophosphate (R04457, EC 2.5.1.78). Catalysed by 6,7-dimethyl-8-ribityllumazine synthase: B11Cv2_005300.
(7) 6,7-Dimethyl-8-(D-ribityl)lumazine <=> Riboflavin. 2 6,7-Dimethyl-8-(D-ribityl)lumazine <=> Riboflavin + 5-Amino-6-(1-D-ribitylamino)uracil (R00066, EC 2.5.1.9). Catalysed by riboflavin synthase: B11Cv2_005290.
(8) Riboflavin <=> FMN. ATP + Riboflavin <=> ADP + FMN (R00549, EC 2.7.1.26). Catalysed by riboflavin kinase / FMN adenylyltransferase: B11Cv2_008890.
(9) FMN <=> FAD. ATP + FMN <=> Diphosphate + FAD (R00161, EC 2.7.7.2). Catalysed by riboflavin kinase / FMN adenylyltransferase: B11Cv2_008890.

## Reaction sequence 25 (genes listed for only part of it)
(1) beta-D-Glucose 6-phosphate <=> D-Glucono-1,5-lactone 6-phosphate. Reaction R02736 or R10907. No gene is listed for this step.
(2) D-Glucono-1,5-lactone 6-phosphate <=> 6-Phospho-D-gluconate. D-Glucono-1,5-lactone 6-phosphate + H2O <=> 6-Phospho-D-gluconate (R02035, EC 3.1.1.31). Catalysed by 6-phosphogluconolactonase: B11Cv2_001360.
(3) 6-Phospho-D-gluconate <=> D-Ribulose 5-phosphate. Reaction R01528 or R10221. No gene is listed for this step.
(4) D-Ribulose 5-phosphate <=> D-Xylulose 5-phosphate. Reaction R01529 (B11Cv2_006600), as in step 4 of reaction sequence 11.
(5) From the product of step 3: D-Ribulose 5-phosphate <=> D-Ribose 5-phosphate. Reaction R01056 (B11Cv2_004930), as in step 5 of reaction sequence 11.
(6) D-Ribose 5-phosphate + D-Xylulose 5-phosphate <=> Sedoheptulose 7-phosphate + D-Glyceraldehyde 3-phosphate. Reaction R01641 (B11Cv2_011770), as in step 3 of reaction sequence 11.
(7) Sedoheptulose 7-phosphate + D-Glyceraldehyde 3-phosphate <=> D-Erythrose 4-phosphate + D-Fructose 6-phosphate. Reaction R08575 (B11Cv2_012040), as in step 2 of reaction sequence 11.
(8) D-Erythrose 4-phosphate + D-Xylulose 5-phosphate <=> D-Fructose 6-phosphate + D-Glyceraldehyde 3-phosphate. Reaction R01067 (B11Cv2_011770), as in step 1 of reaction sequence 11.
(9) D-Fructose 6-phosphate <=> alpha-D-Glucose 6-phosphate. alpha-D-Glucose 6-phosphate <=> D-Fructose 6-phosphate (R13199, EC 5.3.1.9). Catalysed by glucose-6-phosphate isomerase: B11Cv2_001480.
(10) alpha-D-Glucose 6-phosphate <=> beta-D-Glucose 6-phosphate (R02739, EC 5.3.1.9). Catalysed by glucose-6-phosphate isomerase: B11Cv2_001480.

## Reaction sequence 26 (genes listed for only part of it)
(1) Malonyl-[acyl-carrier protein] <=> Malonyl-[acp] methyl ester. Reaction R09543. No gene is listed for this step.
(2) Malonyl-[acp] methyl ester <=> 3-Ketoglutaryl-[acp] methyl ester. Malonyl-[acp] methyl ester + Malonyl-[acyl-carrier protein] <=> 3-Ketoglutaryl-[acp] methyl ester + CO2 + Acyl-carrier protein (R10115, EC 2.3.1.179, 2.3.1.41). Catalysed by 3-oxoacyl-[acyl-carrier-protein] synthase I: B11Cv2_000100; 3-oxoacyl-[acyl-carrier-protein] synthase II: B11Cv2_005170, B11Cv2_005180, B11Cv2_007900.
(3) 3-Ketoglutaryl-[acp] methyl ester <=> 3-Hydroxyglutaryl-[acp] methyl ester. 3-Ketoglutaryl-[acp] methyl ester + NADPH + H+ <=> 3-Hydroxyglutaryl-[acp] methyl ester + NADP+ (R10116, EC 1.1.1.100). Catalysed by 3-oxoacyl-[acyl-carrier protein] reductase: B11Cv2_007920.
(4) 3-Hydroxyglutaryl-[acp] methyl ester <=> Enoylglutaryl-[acp] methyl ester. 3-Hydroxyglutaryl-[acp] methyl ester <=> Enoylglutaryl-[acp] methyl ester + H2O (R10117, EC 4.2.1.59). Catalysed by 3-hydroxyacyl-[acyl-carrier-protein] dehydratase: B11Cv2_004810.
(5) Enoylglutaryl-[acp] methyl ester <=> Glutaryl-[acp] methyl ester. Enoylglutaryl-[acp] methyl ester + NADPH + H+ <=> Glutaryl-[acp] methyl ester + NADP+ (R10118, EC 1.3.1.10). Catalysed by enoyl-[acyl-carrier protein] reductase I: B11Cv2_000090, B11Cv2_009030.
(6) Glutaryl-[acp] methyl ester <=> 3-Ketopimeloyl-[acp] methyl ester. Glutaryl-[acp] methyl ester + Malonyl-[acyl-carrier protein] <=> 3-Ketopimeloyl-[acp] methyl ester + CO2 + Acyl-carrier protein (R10119, EC 2.3.1.179, 2.3.1.41). Catalysed by 3-oxoacyl-[acyl-carrier-protein] synthase I: B11Cv2_000100; 3-oxoacyl-[acyl-carrier-protein] synthase II: B11Cv2_005170, B11Cv2_005180, B11Cv2_007900.
(7) 3-Ketopimeloyl-[acp] methyl ester <=> 3-Hydroxypimeloyl-[acp] methyl ester. 3-Ketopimeloyl-[acp] methyl ester + NADPH + H+ <=> 3-Hydroxypimeloyl-[acp] methyl ester + NADP+ (R10120, EC 1.1.1.100). Catalysed by 3-oxoacyl-[acyl-carrier protein] reductase: B11Cv2_007920.
(8) 3-Hydroxypimeloyl-[acp] methyl ester <=> Enoylpimeloyl-[acp] methyl ester. 3-Hydroxypimeloyl-[acp] methyl ester <=> Enoylpimeloyl-[acp] methyl ester + H2O (R10121, EC 4.2.1.59). Catalysed by 3-hydroxyacyl-[acyl-carrier-protein] dehydratase: B11Cv2_004810.
(9) Enoylpimeloyl-[acp] methyl ester <=> Pimeloyl-[acyl-carrier protein] methyl ester. Enoylpimeloyl-[acp] methyl ester + NADPH + H+ <=> Pimeloyl-[acyl-carrier protein] methyl ester + NADP+ (R10122, EC 1.3.1.10). Catalysed by enoyl-[acyl-carrier protein] reductase I: B11Cv2_000090, B11Cv2_009030.
(10) Pimeloyl-[acyl-carrier protein] methyl ester <=> Pimeloyl-[acyl-carrier protein]. Reaction R09725. No gene is listed for this step.

## Reaction sequence 27 (genes listed for only part of it)
(1) Pyruvate <=> (S)-2-Acetolactate. Reaction R00226. No gene is listed for this step.
(2) (S)-2-Acetolactate <=> 3-Hydroxy-3-methyl-2-oxobutanoic acid (R05071, EC 1.1.1.86). Catalysed by ketol-acid reductoisomerase: B11Cv2_007630.
(3) 3-Hydroxy-3-methyl-2-oxobutanoic acid => (R)-2,3-Dihydroxy-3-methylbutanoate. (R)-2,3-Dihydroxy-3-methylbutanoate + NADP+ <=> 3-Hydroxy-3-methyl-2-oxobutanoic acid + NADPH + H+ (R04440, EC 1.1.1.86). Catalysed by ketol-acid reductoisomerase: B11Cv2_007630.
Alternative to steps 2-3: (S)-2-Acetolactate => (R)-2,3-Dihydroxy-3-methylbutanoate. (R)-2,3-Dihydroxy-3-methylbutanoate + NADP+ <=> (S)-2-Acetolactate + NADPH + H+ (R04439, EC 1.1.1.86). Catalysed by ketol-acid reductoisomerase: B11Cv2_007630.
(4) (R)-2,3-Dihydroxy-3-methylbutanoate <=> 3-Methyl-2-oxobutanoic acid. Reaction R04441. No gene is listed for this step.
(5) 3-Methyl-2-oxobutanoic acid <=> L-Valine. L-Valine + 2-Oxoglutarate <=> 3-Methyl-2-oxobutanoic acid + L-Glutamate (R01214, EC 2.6.1.42). Catalysed by branched-chain amino acid aminotransferase: B11Cv2_006910.
(6) New starting compound: 2-Oxobutanoate <=> (S)-2-Aceto-2-hydroxybutanoate. Reaction R08648. No gene is listed for this step.
(7) (S)-2-Aceto-2-hydroxybutanoate <=> (R)-3-Hydroxy-3-methyl-2-oxopentanoate (R05069, EC 1.1.1.86). Catalysed by ketol-acid reductoisomerase: B11Cv2_007630.
(8) (R)-3-Hydroxy-3-methyl-2-oxopentanoate => (R)-2,3-Dihydroxy-3-methylpentanoate. (R)-2,3-Dihydroxy-3-methylpentanoate + NADP+ <=> (R)-3-Hydroxy-3-methyl-2-oxopentanoate + NADPH + H+ (R05068, EC 1.1.1.86). Catalysed by ketol-acid reductoisomerase: B11Cv2_007630.
(9) (R)-2,3-Dihydroxy-3-methylpentanoate <=> (S)-3-Methyl-2-oxopentanoic acid. Reaction R05070. No gene is listed for this step.
(10) (S)-3-Methyl-2-oxopentanoic acid <=> L-Isoleucine. L-Isoleucine + 2-Oxoglutarate <=> (S)-3-Methyl-2-oxopentanoic acid + L-Glutamate (R02199, EC 2.6.1.42). Catalysed by branched-chain amino acid aminotransferase: B11Cv2_006910.

## Reaction sequence 28 (genes listed for only part of it)
(1) GTP <=> Formamidopyrimidine nucleoside triphosphate. GTP + H2O <=> Formamidopyrimidine nucleoside triphosphate (R00428, EC 3.5.4.16). Catalysed by GTP cyclohydrolase IA: B11Cv2_005410.
(2) Formamidopyrimidine nucleoside triphosphate <=> 2,5-Diaminopyrimidine nucleoside triphosphate. Formamidopyrimidine nucleoside triphosphate + H2O <=> 2,5-Diaminopyrimidine nucleoside triphosphate + Formate (R05046, EC 3.5.4.16). Catalysed by GTP cyclohydrolase IA: B11Cv2_005410.
(3) 2,5-Diaminopyrimidine nucleoside triphosphate <=> 2,5-Diamino-6-(5'-triphosphoryl-3',4'-trihydroxy-2'-oxopentyl)-amino-4-oxopyrimidine (R05048, EC 3.5.4.16). Catalysed by GTP cyclohydrolase IA: B11Cv2_005410.
(4) 2,5-Diamino-6-(5'-triphosphoryl-3',4'-trihydroxy-2'-oxopentyl)-amino-4-oxopyrimidine <=> 7,8-Dihydroneopterin 3'-triphosphate. 7,8-Dihydroneopterin 3'-triphosphate + H2O <=> 2,5-Diamino-6-(5'-triphosphoryl-3',4'-trihydroxy-2'-oxopentyl)-amino-4-oxopyrimidine (R04639, EC 3.5.4.16). Catalysed by GTP cyclohydrolase IA: B11Cv2_005410.
(5) 7,8-Dihydroneopterin 3'-triphosphate <=> Dihydroneopterin phosphate. Reaction R04638. No gene is listed for this step.
(6) Dihydroneopterin phosphate <=> 7,8-Dihydroneopterin. Reaction R04621. No gene is listed for this step.
(7) 7,8-Dihydroneopterin <=> 6-(Hydroxymethyl)-7,8-dihydropterin. Reaction R03504. No gene is listed for this step.
(8) 6-(Hydroxymethyl)-7,8-dihydropterin <=> 6-Hydroxymethyl-7,8-dihydropterin diphosphate. Reaction R03503. No gene is listed for this step.
(9) From the product of step 7: 6-(Hydroxymethyl)-7,8-dihydropterin <=> Dihydropteroate. Reaction R03066. No gene is listed for this step.
(10) From the product of step 8: 6-Hydroxymethyl-7,8-dihydropterin diphosphate <=> Dihydropteroate. Reaction R03067. No gene is listed for this step.
(11) Dihydropteroate <=> Dihydrofolate. ATP + Dihydropteroate + L-Glutamate <=> ADP + Orthophosphate + Dihydrofolate (R02237, EC 6.3.2.12, 6.3.2.17). Catalysed by dihydrofolate synthase / folylpolyglutamate synthase: B11Cv2_013330.
(12) Dihydrofolate <=> Tetrahydrofolate. Tetrahydrofolate + NAD+ <=> Dihydrofolate + NADH + H+ (R00936, EC 1.5.1.3). Catalysed by dihydrofolate reductase: B11Cv2_003100. Alternatively: Tetrahydrofolate + NADP+ <=> Dihydrofolate + NADPH + H+ (R00939, EC 1.5.1.3). Catalysed by dihydrofolate reductase: B11Cv2_003100.

## Reaction sequence 29 (genes listed for only part of it)
(1) Oxaloacetate <=> Phosphoenolpyruvate. Reaction R00431 or R00726 or R00341. No gene is listed for this step.
(2) Phosphoenolpyruvate <=> 2-Phospho-D-glycerate. 2-Phospho-D-glycerate <=> Phosphoenolpyruvate + H2O (R00658, EC 4.2.1.11). Catalysed by enolase 1/2/3: B11Cv2_007560.
(3) 2-Phospho-D-glycerate <=> 3-Phospho-D-glycerate (R01518, EC 5.4.2.11). Catalysed by 2,3-bisphosphoglycerate-dependent phosphoglycerate mutase: B11Cv2_010570.
(4) 3-Phospho-D-glycerate <=> 3-Phospho-D-glyceroyl phosphate. Reaction R01512 (B11Cv2_011750), as in step 2 of reaction sequence 22.
(5) 3-Phospho-D-glyceroyl phosphate <=> D-Glyceraldehyde 3-phosphate. Reaction R01061 (B11Cv2_011760), as in step 3 of reaction sequence 22.
(6) D-Glyceraldehyde 3-phosphate <=> Glycerone phosphate. Reaction R01015 (B11Cv2_007600), as in step 4 of reaction sequence 22.
(7) Glycerone phosphate + D-Glyceraldehyde 3-phosphate <=> D-Fructose 1,6-bisphosphate. Reaction R01068 (B11Cv2_011740), as in step 5 of reaction sequence 22.
(8) D-Fructose 1,6-bisphosphate <=> D-Fructose 6-phosphate. Reaction R00762 (B11Cv2_006920), as in step 6 of reaction sequence 22.

## Reaction sequence 30 (genes listed for only part of it)
(1) D-Glyceraldehyde 3-phosphate + Pyruvate <=> 1-Deoxy-D-xylulose 5-phosphate. Pyruvate + D-Glyceraldehyde 3-phosphate <=> 1-Deoxy-D-xylulose 5-phosphate + CO2 (R05636, EC 2.2.1.7). Catalysed by 1-deoxy-D-xylulose-5-phosphate synthase: B11Cv2_009000.
(2) 1-Deoxy-D-xylulose 5-phosphate <=> 2-C-Methyl-D-erythritol 4-phosphate. Reaction R05688. No gene is listed for this step.
(3) 2-C-Methyl-D-erythritol 4-phosphate <=> 4-(Cytidine 5'-diphospho)-2-C-methyl-D-erythritol. 2-C-Methyl-D-erythritol 4-phosphate + CTP <=> 4-(Cytidine 5'-diphospho)-2-C-methyl-D-erythritol + Diphosphate (R05633, EC 2.7.7.60). Catalysed by 2-C-methyl-D-erythritol 4-phosphate cytidylyltransferase / 2-C-methyl-D-erythritol 2,4-cyclodiphosphate synthase: B11Cv2_007460.
(4) 4-(Cytidine 5'-diphospho)-2-C-methyl-D-erythritol <=> 2-Phospho-4-(cytidine 5'-diphospho)-2-C-methyl-D-erythritol. 4-(Cytidine 5'-diphospho)-2-C-methyl-D-erythritol + ATP <=> 2-Phospho-4-(cytidine 5'-diphospho)-2-C-methyl-D-erythritol + ADP (R05634, EC 2.7.1.148). Catalysed by 4-diphosphocytidyl-2-C-methyl-D-erythritol kinase: B11Cv2_002440.
(5) 2-Phospho-4-(cytidine 5'-diphospho)-2-C-methyl-D-erythritol <=> 2-C-Methyl-D-erythritol 2,4-cyclodiphosphate. 2-Phospho-4-(cytidine 5'-diphospho)-2-C-methyl-D-erythritol <=> 2-C-Methyl-D-erythritol 2,4-cyclodiphosphate + CMP (R05637, EC 4.6.1.12). Catalysed by 2-C-methyl-D-erythritol 4-phosphate cytidylyltransferase / 2-C-methyl-D-erythritol 2,4-cyclodiphosphate synthase: B11Cv2_007460.

The pathway described above: Metabolic pathways - Bartonella sp. 1-1C
KEGG pathway baro01100
